Starch and sucrose metabolism in an organism or community that the file does not name
Subsystem of Erysipelatoclostridium_2 (cgj-tang/MAMBO_MCMC_run), a genome-scale metabolic model of an organism or community that the file does not name. It holds 11 reactions and 24 genes.
The model file names no subsystems; reactions are grouped by the subsystem or pathway that their identifiers have in BiGG, VMH, KEGG or MetaCyc, so a group may be only a fragment of its pathway.

1. Maltodextrin glucosidase (maltotriose) (rxn05746_c0), EC 2.4.1.8, 3.2.1.20
   H2O + Amylotriose <-> D-Glucose + Maltose  (cytosol_0)
   Genes: kb|g.1526.peg.1474

2. Amylomaltase (maltotriose) (rxn08126_c0), EC 2.4.1.25, 2.4.1.8, 3.2.1.20
   Maltose + Amylotriose <-> D-Glucose + Maltotetraose  (cytosol_0)
   Genes: kb|g.1526.peg.1033

3. alpha,alpha-Trehalose-6-phosphate phosphoglucohydrolase (rxn00606_c0), EC 3.2.1.122, 3.2.1.93
   H2O + Trehalose 6-phosphate <-> D-Glucose + D-glucose-6-phosphate  (cytosol_0)
   Genes: (kb|g.1526.peg.2546) or (kb|g.1526.peg.3039)

4. Amylomaltase (maltotetraose) (rxn08127_c0), EC 2.4.1.25, 2.4.1.8, 3.2.1.20
   Maltose + Maltotetraose <-> D-Glucose + Maltopentaose  (cytosol_0)
   Genes: kb|g.1526.peg.1033

5. Amylomaltase (maltopentaose) (rxn08128_c0), EC 2.4.1.25, 2.4.1.8, 3.2.1.20
   Maltose + Maltopentaose <-> D-Glucose + Maltohexaose  (cytosol_0)
   Genes: kb|g.1526.peg.1033

6. alpha-D-Glucoside glucohydrolase (rxn00022_c0), EC 3.2.1.20
   H2O + Maltose -> 2 D-Glucose  (cytosol_0)
   Genes: kb|g.1526.peg.1474

7. Maltose-6'-phosphate 6-phosphoglucohydrolase (rxn00607_c0), EC 3.2.1.122
   H2O + maltose-6-phosphate -> D-Glucose + D-glucose-6-phosphate  (cytosol_0)
   Genes: (kb|g.1526.peg.2168) or (kb|g.1526.peg.635) or (kb|g.1526.peg.2742) or (kb|g.1526.peg.2924) or (kb|g.1526.peg.2392)

8. 1,4-beta-D-Glucan glucohydrolase (rxn00222_c0), EC 3.2.1.21, 3.2.1.74
   H2O + CELB -> 2 D-Glucose  (cytosol_0)
   Genes: (kb|g.1526.peg.1520) or (kb|g.1526.peg.32) or (kb|g.1526.peg.2060) or (kb|g.1526.peg.1343) or (kb|g.1526.peg.2125) or (kb|g.1526.peg.2791) or (kb|g.1526.peg.863) or (kb|g.1526.peg.431) or (kb|g.1526.peg.2841) or (kb|g.1526.peg.1653) or (kb|g.1526.peg.2226) or (kb|g.1526.peg.2222)

9. beta-D-Glucoside glucohydrolase (rxn00020_c0), EC 3.2.1.21
   H2O + CELB -> 2 beta-D-Glucose  (cytosol_0)
   Genes: (kb|g.1526.peg.1520) or (kb|g.1526.peg.32) or (kb|g.1526.peg.2060) or (kb|g.1526.peg.1343) or (kb|g.1526.peg.2125) or (kb|g.1526.peg.2791) or (kb|g.1526.peg.863) or (kb|g.1526.peg.431) or (kb|g.1526.peg.2841) or (kb|g.1526.peg.1653) or (kb|g.1526.peg.2226) or (kb|g.1526.peg.2222)

10. beta-D-Glucose 1-phosphate 1,6-phosphomutase (rxn01967_c0), EC 5.4.2.6
   beta-D-Glucose 1-phosphate <-> beta-D-Glucose 6-phosphate  (cytosol_0)
   Genes: kb|g.1526.peg.2868

11. ATP:alpha-D-glucose-1-phosphate adenyltransferase (rxn00695_c0), EC 2.7.7.27
   ATP + Glucose-1-phosphate <-> PPi + ADPglucose  (cytosol_0)
   Genes: (kb|g.1526.peg.469) and (kb|g.1526.peg.970)

Genes: kb|g.1526.peg.1474, kb|g.1526.peg.2168, kb|g.1526.peg.635, kb|g.1526.peg.2742, kb|g.1526.peg.2924, kb|g.1526.peg.2392, kb|g.1526.peg.1033, kb|g.1526.peg.1520, kb|g.1526.peg.32, kb|g.1526.peg.2060, kb|g.1526.peg.1343, kb|g.1526.peg.2125, kb|g.1526.peg.2791, kb|g.1526.peg.863, kb|g.1526.peg.431, kb|g.1526.peg.2841, kb|g.1526.peg.1653, kb|g.1526.peg.2226, kb|g.1526.peg.2222, kb|g.1526.peg.2546, kb|g.1526.peg.3039, kb|g.1526.peg.2868, kb|g.1526.peg.469, kb|g.1526.peg.970